# Cardiolipin Biosynthesis CL(i-12:0/a-21:0/i-13:0/a-17:0) (SMP0050542, PW051450)

Organism: Homo sapiens
Category: Disease

## Description
Cardiolipin (CL) is an important component of the inner mitochondrial membrane where it constitutes about 20% of the total lipid composition. It is essential for the optimal function of numerous enzymes that are involved in mitochondrial energy metabolism. (Wikipedia) Cardiolipin biosynthesis occurs mainly in the mitochondria, but there also exists an alternative synthesis route for CDP-diacylglycerol that takes place in the endoplasmic reticulum. This second route may supplement this pathway. All membrane-localized enzymes are coloured dark green in the image. First, dihydroxyacetone phosphate (or glycerone phosphate) from glycolysis is used by the cytosolic enzyme glycerol-3-phosphate dehydrogenase [NAD(+)] to synthesize sn-glycerol 3-phosphate. Second, the mitochondrial outer membrane enzyme glycerol-3-phosphate acyltransferase esterifies an acyl-group to the sn-1 position of sn-glycerol 3-phosphate to form 1-acyl-sn-glycerol 3-phosphate (lysophosphatidic acid or LPA). Third, the enzyme 1-acyl-sn-glycerol-3-phosphate acyltransferase converts LPA into phosphatidic acid (PA or 1,2-diacyl-sn-glycerol 3-phosphate) by esterifying an acyl-group to the sn-2 position of the glycerol backbone. PA is then transferred to the inner mitochondrial membrane to continue cardiolipin synthesis. Fourth, magnesium-dependent phosphatidate cytidylyltransferase catalyzes the conversion of PA into CDP-diacylglycerol. Fifth, CDP-diacylglycerol--glycerol-3-phosphate 3-phosphatidyltransferase synthesizes phosphatidylglycerophosphate (PGP). Sixth, phosphatidylglycerophosphatase and protein-tyrosine phosphatase dephosphorylates PGP to form phosphatidylglycerol (PG). Last, cardiolipin synthase catalyzes the synthesis of cardiolipin by transferring a phosphatidyl group from a second CDP-diacylglycerol to PG. It requires a divalent metal cation cofactor. Newly synthesized cardiolipins undergo remodeling, a process carried out by the enzyme tafazzin. A mutated tafazzin gene disrupts this post-synthetic remodeling and causes Barth syndrome (BTHS), an X-linked human disease (PMID: 16973164). BTHS patients seem to lack acyl specificity and consequently, many potential cardiolipin species can exist (PMID: 16226238).

## Steps
1. NADH + Dihydroxyacetone phosphate + Hydrogen Ion => NAD + Glycerol 3-phosphate; enzyme: Glycerol-3-phosphate dehydrogenase [NAD(+)], cytoplasmic (GPD1)
2. Isododecanoyl-CoA + Glycerol 3-phosphate => Coenzyme A + LPA(i-12:0/0:0); enzyme: Glycerol-3-phosphate acyltransferase 1, mitochondrial (GPAM)
3. LPA(i-12:0/0:0) + Anteisoheneicosanoyl-CoA => Coenzyme A + PA(i-12:0/a-21:0); enzyme: 1-acyl-sn-glycerol-3-phosphate acyltransferase epsilon (AGPAT5)
4. Cytidine triphosphate + PA(i-12:0/a-21:0) => CDP-DG(i-12:0/a-21:0) + Pyrophosphate; enzyme: Phosphatidate cytidylyltransferase 2 (CDS2); EC 2.7.7.41
5. CDP-DG(i-12:0/a-21:0) + Glycerol 3-phosphate => Cytidine monophosphate + PGP(i-12:0/a-21:0); enzyme: CDP-diacylglycerol--glycerol-3-phosphate 3-phosphatidyltransferase, mitochondrial (PGS1); EC 2.7.8.5
6. Water + PGP(i-12:0/a-21:0) => Phosphate + PG(i-12:0/a-21:0); enzyme: Phosphatidylglycerophosphatase and protein-tyrosine phosphatase 1 (PTPMT1)
7. CDP-DG(i-13:0/a-17:0) + PG(i-12:0/a-21:0) => Cytidine monophosphate + CL(i-12:0/a-21:0/i-13:0/a-17:0); enzyme: Cardiolipin synthase (CRLS1)

## Linked pathways
Glycolysis via Dihydroxyacetone phosphate

## Proteins
Phosphatidate cytidylyltransferase 2 (CDS2, O95674); Cardiolipin synthase (CRLS1, Q9UJA2); CDP-diacylglycerol--glycerol-3-phosphate 3-phosphatidyltransferase, mitochondrial (PGS1, Q32NB8); Glycerol-3-phosphate acyltransferase 1, mitochondrial (GPAM, Q9HCL2); Glycerol-3-phosphate dehydrogenase [NAD(+)], cytoplasmic (GPD1, P21695); Phosphatidylglycerophosphatase and protein-tyrosine phosphatase 1 (PTPMT1, Q8WUK0); 1-acyl-sn-glycerol-3-phosphate acyltransferase epsilon (AGPAT5, Q9NUQ2)

## Metabolites
Anteisoheneicosanoyl-CoA; CDP-DG(i-12:0/a-21:0); CDP-DG(i-13:0/a-17:0); CL(i-12:0/a-21:0/i-13:0/a-17:0); Coenzyme A; Cytidine monophosphate; Cytidine triphosphate; Dihydroxyacetone phosphate; Glycerol 3-phosphate; Hydrogen Ion; Isododecanoyl-CoA; LPA(i-12:0/0:0); NAD; NADH; PA(i-12:0/a-21:0); PG(i-12:0/a-21:0); PGP(i-12:0/a-21:0); Phosphate; Pyrophosphate; Water

## References
PMID 16678169, PMID 21173190, PMID 22409430, PMID 18238778, PMID 16460752, PMID 24549054, PMID 7772607, PMID 14702039, PMID 17974005